Terpenoid backbone biosynthesis in Homo sapiens
Subsystem of blankName (QuantitativeBiology/ai-hackathon-humangem), a genome-scale metabolic model of Homo sapiens. It holds 18 reactions and 15 genes.

reaction | equation | compartment | EC | gene rule | PMID
acetyl-CoA:acetoacetyl-CoA C-acetyltransferase (thioester-hydrolysing, carboxymethyl-forming) | acetoacetyl-CoA + acetyl-CoA + H2O → CoA + H+ + HMG-CoA | mitochondria | 2.3.3.10 | HMGCS2 | 11479731, 11087424, 11108725, 1358203, 7893153
(2E,6E)-farnesyl-diphosphate:isopentenyl-diphosphate farnesyltranstransferase (adding 7 isopentenyl units) | farnesyl-PP + 7 isopentenyl-pPP → all-trans-decaprenyl-diphosphate + 7 PPi | cytosol | 2.5.1.91 | PDSS1 or PDSS2 | -
solanesyl-diphosphate:4-hydroxybenzoate nonaprenyltransferase | 4-hydroxybenzoate + all-trans-decaprenyl-diphosphate → 3-decaprenyl-4-hydroxybenzoate + PPi | mitochondria | 2.5.1.39 | COQ2 | -
MAR06904 | 3-decaprenyl-4-hydroxybenzoate + H+ + NADPH + O2 → 3,4-dihydroxy-5-all-trans-decaprenylbenzoate + H2O + NADP+ | mitochondria | 1.14.13.- | COQ6 | -
MAR06905 | 3,4-dihydroxy-5-all-trans-decaprenylbenzoate + SAM → 3-methoxy-4-hydroxy-5-all-trans-decaprenylbenzoate + H+ + SAH | mitochondria | 2.1.1.114 | COQ3 | -
MAR06906 | 3-methoxy-4-hydroxy-5-all-trans-decaprenylbenzoate + H+ → 2-methoxy-6-(all-trans-decaprenyl)phenol + CO2 | mitochondria | 4.1.1.- | - | -
MAR06907 | 2-methoxy-6-(all-trans-decaprenyl)phenol + H+ + NADPH + O2 → 2-methoxy-6-all trans-decaprenyl-2-methoxy-1,4-benzoquinol + H2O + NADP+ | mitochondria | 1.14.13.- | COQ6 | -
MAR06908 | 2-methoxy-6-all trans-decaprenyl-2-methoxy-1,4-benzoquinol + SAM → 6-methoxy-3-methyl-2-all-trans-decaprenyl-1,4-benzoquinol + H+ + SAH | mitochondria | 2.1.1.201 | COQ5 | -
MAR06909 | 6-methoxy-3-methyl-2-all-trans-decaprenyl-1,4-benzoquinol + H+ + NADPH + O2 → 3-demethylubiquinol-10 + H2O + NADP+ | mitochondria | 1.14.-.- | COQ7 | -
MAR06910 | 3-demethylubiquinol-10 + SAM → H+ + SAH + ubiquinol | mitochondria | 2.1.1.64 | COQ3 | -
S-(2E,6E)-farnesyl-L-cysteine oxidase | farnesylcysteine + H2O + O2 → 2-trans,6-trans-farnesal + cysteine + H2O2 | cytosol | 1.8.3.5, 1.8.3.6 | PCYOX1 | -
MAR07165 | [protein] + cysteine → [protein]-L-cysteine + H2O | cytosol | - | - | -
farnesyl-diphosphate:protein-cysteine farnesyltransferase | [protein]-L-cysteine + farnesyl-PP → PPi + S-farnesyl-protein | cytosol | 2.5.1.58 | FNTA and FNTB | -
CAAX protease | H2O + S-farnesyl-protein → [protein C terminal]-S-farnesyl-L-cysteine + protein N terminal | cytosol | 3.4.22.- | ZMPSTE24 | -
S-Adenosyl-L-methionine:protein-C-terminal-S-farnesyl-L-cysteine O-methyltransferase | [protein C terminal]-S-farnesyl-L-cysteine + SAM → [protein C terminal]-S-farnesyl-L-cysteine-methyl ester + SAH | cytosol | 2.1.1.100 | ICMT | -
MAR07169 | [protein C terminal]-S-farnesyl-L-cysteine-methyl ester + H2O → protein C terminal + S-[(2E,6E)-farnesyl]-L-cysteine methyl ester | cytosol | - | - | -
NADH:phylloquinone oxidoreductase | H+ + NADH + phylloquinone → NAD+ + phylloquinol | cytosol | 1.6.5.2 | NQO1 | -
MAR20098 | farnesyl-PP + 5 isopentenyl-pPP → 5 PPi + dehydrodolichol-diphosphate | endoplasmic reticulum | 2.5.1.87 | DHDDS | -